One subsystem of bin29_SPAdes_re-assembly_contigs.fa_assembly.RAST.mdl (vicru93/Community-scale-metabolic-modelling-in-AD), a genome-scale metabolic model of an organism or community that the file does not name: 10 reactions and 14 genes.
The model file names no subsystems; reactions are grouped by the subsystem or pathway that their identifiers have in BiGG, VMH, KEGG or MetaCyc, so a group may be only a fragment of its pathway.

- ATP + 6-hydroxymethyl dihydropterin -> AMP + H+ + 2-Amino-4-hydroxy-6-hydroxymethyl-7-8-dihydropteridinediphosphate in the cytosol. ATP:2-amino-4-hydroxy-6-hydroxymethyl-7,8-dihydropteridine 6'-pyrophosphotransferase (EC 2.7.6.3), encoded by bin29_SPAdes_re-assembly_contigs.fa_assembly.RAST.CDS.1658_mRNA and bin29_SPAdes_re-assembly_contigs.fa_assembly.RAST.CDS.914 and bin29_SPAdes_re-assembly_contigs.fa_assembly.RAST.CDS.1658 and bin29_SPAdes_re-assembly_contigs.fa_assembly.RAST.CDS.914_mRNA. Rhea 11413, 11415; KEGG R03503; MetaNetX MNXR141999, MNXR100694.
- ABEE + 2-Amino-4-hydroxy-6-hydroxymethyl-7-8-dihydropteridinediphosphate -> PPi + H+ + Dihydropteroate in the cytosol. 2-amino-4-hydroxy-6-hydroxymethyl-7,8-dihydropteridine-diphosphate:4-aminobenzoate 2-amino-4-hydroxydihydropteridine-6-methenyltransferase (EC 2.5.1.15), encoded by (bin29_SPAdes_re-assembly_contigs.fa_assembly.RAST.CDS.915 and bin29_SPAdes_re-assembly_contigs.fa_assembly.RAST.CDS.915_mRNA) or (bin29_SPAdes_re-assembly_contigs.fa_assembly.RAST.CDS.1658_mRNA and bin29_SPAdes_re-assembly_contigs.fa_assembly.RAST.CDS.914 and bin29_SPAdes_re-assembly_contigs.fa_assembly.RAST.CDS.1658 and bin29_SPAdes_re-assembly_contigs.fa_assembly.RAST.CDS.914_mRNA). Rhea 19950, 19952; KEGG R03067; MetaNetX MNXR140085, MNXR138241.
- ABEE + 6-hydroxymethyl dihydropterin <-> H2O + Dihydropteroate in the cytosol. 2-amino-4-hydroxy-6-hydroxymethyl-7,8-dihydropteridine:4-aminobenzoate 2-amino-4-hydroxydihydropteridine-6-methenyltransferase (EC 2.5.1.15), encoded by (bin29_SPAdes_re-assembly_contigs.fa_assembly.RAST.CDS.915 and bin29_SPAdes_re-assembly_contigs.fa_assembly.RAST.CDS.915_mRNA) or (bin29_SPAdes_re-assembly_contigs.fa_assembly.RAST.CDS.1658_mRNA and bin29_SPAdes_re-assembly_contigs.fa_assembly.RAST.CDS.914 and bin29_SPAdes_re-assembly_contigs.fa_assembly.RAST.CDS.1658 and bin29_SPAdes_re-assembly_contigs.fa_assembly.RAST.CDS.914_mRNA). Rhea 30890; KEGG R03066; MetaNetX MNXR140386, MNXR139168.
- ATP + L-Glutamate + Dihydropteroate -> ADP + Phosphate + H+ + Dihydrofolate in the cytosol. 7,8-dihydropteroate:L-glutamate ligase (ADP-forming) (EC 6.3.2.12, 6.3.2.17), encoded by bin29_SPAdes_re-assembly_contigs.fa_assembly.RAST.CDS.964. Rhea 23587, 23585; KEGG R02237; MetaNetX MNXR138234, MNXR140043.
- H2O + GTP -> Formamidopyrimidine nucleoside triphosphate in the cytosol. GTP 8,9-hydrolase (EC 3.5.4.16), encoded by bin29_SPAdes_re-assembly_contigs.fa_assembly.RAST.CDS.1397. KEGG R00428; MetaNetX MNXR138935.
- H2O + Formamidopyrimidine nucleoside triphosphate <-> Formate + H+ + 2,5-Diaminopyrimidine nucleoside triphosphate in the cytosol. formamidopyrimidine nucleoside triphosphate amidohydrolase (EC 3.5.4.16), encoded by bin29_SPAdes_re-assembly_contigs.fa_assembly.RAST.CDS.1397. KEGG R05046; MetaNetX MNXR138945.
- 2,5-Diaminopyrimidine nucleoside triphosphate <-> 2,5-Diamino-6-(5'-triphosphoryl-3',4'-trihydroxy-2'-oxopentyl)- amino-4-oxopyrimidine in the cytosol. 2,5-Diaminopyrimidine nucleoside triphosphate mutase (EC 3.5.4.16), encoded by bin29_SPAdes_re-assembly_contigs.fa_assembly.RAST.CDS.1397 or (bin29_SPAdes_re-assembly_contigs.fa_assembly.RAST.CDS.492_mRNA and bin29_SPAdes_re-assembly_contigs.fa_assembly.RAST.CDS.492). KEGG R05048; MetaNetX MNXR105383.
- 2,5-Diamino-6-(5'-triphosphoryl-3',4'-trihydroxy-2'-oxopentyl)- amino-4-oxopyrimidine -> H2O + 7,8-Dihydroneopterin 3'-triphosphate in the cytosol. 2-Amino-4-hydroxy-6-(erythro-1,2,3-trihydroxypropyl) dihydropteridine triphosphate hydrolase (EC 3.5.4.16), encoded by bin29_SPAdes_re-assembly_contigs.fa_assembly.RAST.CDS.1397. KEGG R04639; MetaNetX MNXR105370.
- 3 H2O + 7,8-Dihydroneopterin 3'-triphosphate -> 3 Phosphate + 3 H+ + Dihydroneopterin in the cytosol. 2-Amino-4-hydroxy-6-(erythro-1,2,3-trihydroxypropyl) dihydropteridine triphosphate phosphohydrolase (alkaline optimum) (EC 3.1.3.1), encoded by bin29_SPAdes_re-assembly_contigs.fa_assembly.RAST.CDS.2095 and bin29_SPAdes_re-assembly_contigs.fa_assembly.RAST.CDS.2095_mRNA and bin29_SPAdes_re-assembly_contigs.fa_assembly.RAST.CDS.1173_mRNA and bin29_SPAdes_re-assembly_contigs.fa_assembly.RAST.CDS.1173. KEGG R04620; MetaNetX MNXR139295.
- ATP + L-Glutamate + Tetrahydrofolate -> ADP + Phosphate + H+ + THF-L-glutamate in the cytosol. Tetrahydrofolate:L-glutamate gamma-ligase (ADP-forming) (EC 6.3.2.17), encoded by bin29_SPAdes_re-assembly_contigs.fa_assembly.RAST.CDS.964. KEGG R00942; MetaNetX MNXR139015.

Subsystem: Folate biosynthesis